Metabolic pathways - Leclercia pneumoniae (part 1 of 8)
KEGG pathway lpnu01100
Organism: Leclercia pneumoniae (Prokaryotes > Bacteria > Enterobacteria > Leclercia)
Derived from the reference map by orthology, which does not show that the pathway is active here.
Only part of this genome's gene assignments is listed here.
Class: Pathway map

Fatty acid biosynthesis, elongation (module M00083, complete in this genome)
Step 1: Acetyl-[acyl-carrier protein] + Malonyl-[acyl-carrier protein] <=> Acetoacetyl-[acp]. Acetyl-[acyl-carrier protein] + Malonyl-[acyl-carrier protein] <=> Acetoacetyl-[acp] + CO2 + Acyl-carrier protein (R04355, EC 2.3.1.41). Catalysed by 3-oxoacyl-[acyl-carrier-protein] synthase I: KQ929_00725.
Step 2: Acetoacetyl-[acp] <=> (3R)-3-Hydroxybutanoyl-[acyl-carrier protein]. Reaction R04533.
Step 3: (3R)-3-Hydroxybutanoyl-[acyl-carrier protein] <=> But-2-enoyl-[acyl-carrier protein]. (3R)-3-Hydroxybutanoyl-[acyl-carrier protein] <=> But-2-enoyl-[acyl-carrier protein] + H2O (R04428, EC 4.2.1.59). Catalysed by 3-hydroxyacyl-[acyl-carrier protein] dehydratase / trans-2-decenoyl-[acyl-carrier protein] isomerase: fabA (KQ929_13170); 3-hydroxyacyl-[acyl-carrier-protein] dehydratase: fabZ (KQ929_16780).
Step 4: But-2-enoyl-[acyl-carrier protein] <=> Butyryl-[acp]. Butyryl-[acp] + NAD+ <=> But-2-enoyl-[acyl-carrier protein] + NADH + H+ (R04429, EC 1.3.1.9). Catalysed by enoyl-[acyl-carrier protein] reductase I: fabI (KQ929_09010). Alternatively: Butyryl-[acp] + NADP+ <=> But-2-enoyl-[acyl-carrier protein] + NADPH + H+ (R04430, EC 1.3.1.10). Catalysed by enoyl-[acyl-carrier protein] reductase I: fabI.
Step 5: Butyryl-[acp] + Malonyl-[acyl-carrier protein] <=> 3-Oxohexanoyl-[acp]. Butyryl-[acp] + Malonyl-[acyl-carrier protein] <=> 3-Oxohexanoyl-[acp] + CO2 + Acyl-carrier protein (R04952, EC 2.3.1.41). Catalysed by 3-oxoacyl-[acyl-carrier-protein] synthase I: KQ929_00725.
Step 6: 3-Oxohexanoyl-[acp] <=> (3R)-3-Hydroxyhexanoyl-[acyl-carrier protein]. Reaction R04953.
Step 7: (3R)-3-Hydroxyhexanoyl-[acyl-carrier protein] <=> trans-Hex-2-enoyl-[acp]. (3R)-3-Hydroxyhexanoyl-[acyl-carrier protein] <=> trans-Hex-2-enoyl-[acp] + H2O (R04954, EC 4.2.1.59). Catalysed by 3-hydroxyacyl-[acyl-carrier protein] dehydratase / trans-2-decenoyl-[acyl-carrier protein] isomerase: fabA; 3-hydroxyacyl-[acyl-carrier-protein] dehydratase: fabZ.
Step 8: trans-Hex-2-enoyl-[acp] <=> Hexanoyl-[acp]. Hexanoyl-[acp] + NAD+ <=> trans-Hex-2-enoyl-[acp] + NADH + H+ (R04955, EC 1.3.1.9). Catalysed by enoyl-[acyl-carrier protein] reductase I: fabI. Alternatively: Hexanoyl-[acp] + NADP+ <=> trans-Hex-2-enoyl-[acp] + NADPH + H+ (R04956, EC 1.3.1.10). Catalysed by enoyl-[acyl-carrier protein] reductase I: fabI.
Step 9: Hexanoyl-[acp] + Malonyl-[acyl-carrier protein] <=> 3-Oxooctanoyl-[acp]. Hexanoyl-[acp] + Malonyl-[acyl-carrier protein] <=> 3-Oxooctanoyl-[acp] + CO2 + Acyl-carrier protein (R04957, EC 2.3.1.41). Catalysed by 3-oxoacyl-[acyl-carrier-protein] synthase I: KQ929_00725.
Step 10: 3-Oxooctanoyl-[acp] <=> (3R)-3-Hydroxyoctanoyl-[acyl-carrier protein]. Reaction R04536.
Step 11: (3R)-3-Hydroxyoctanoyl-[acyl-carrier protein] <=> trans-Oct-2-enoyl-[acp]. (3R)-3-Hydroxyoctanoyl-[acyl-carrier protein] <=> trans-Oct-2-enoyl-[acp] + H2O (R04537, EC 4.2.1.59). Catalysed by 3-hydroxyacyl-[acyl-carrier protein] dehydratase / trans-2-decenoyl-[acyl-carrier protein] isomerase: fabA; 3-hydroxyacyl-[acyl-carrier-protein] dehydratase: fabZ.
Step 12: trans-Oct-2-enoyl-[acp] <=> Octanoyl-[acp]. Octanoyl-[acp] + NAD+ <=> trans-Oct-2-enoyl-[acp] + NADH + H+ (R04958, EC 1.3.1.9). Catalysed by enoyl-[acyl-carrier protein] reductase I: fabI. Alternatively: Octanoyl-[acp] + NADP+ <=> trans-Oct-2-enoyl-[acp] + NADPH + H+ (R04959, EC 1.3.1.10). Catalysed by enoyl-[acyl-carrier protein] reductase I: fabI.
Step 13: Octanoyl-[acp] + Malonyl-[acyl-carrier protein] <=> 3-Oxodecanoyl-[acp]. Octanoyl-[acp] + Malonyl-[acyl-carrier protein] <=> 3-Oxodecanoyl-[acp] + CO2 + Acyl-carrier protein (R04960, EC 2.3.1.41). Catalysed by 3-oxoacyl-[acyl-carrier-protein] synthase I: KQ929_00725.
Step 14: 3-Oxodecanoyl-[acp] <=> (3R)-3-Hydroxydecanoyl-[acyl-carrier protein]. Reaction R04534.
Step 15: (3R)-3-Hydroxydecanoyl-[acyl-carrier protein] <=> trans-Dec-2-enoyl-[acp]. (3R)-3-Hydroxydecanoyl-[acyl-carrier protein] <=> trans-Dec-2-enoyl-[acp] + H2O (R04535, EC 4.2.1.59). Catalysed by 3-hydroxyacyl-[acyl-carrier protein] dehydratase / trans-2-decenoyl-[acyl-carrier protein] isomerase: fabA; 3-hydroxyacyl-[acyl-carrier-protein] dehydratase: fabZ.
Step 16: trans-Dec-2-enoyl-[acp] <=> Decanoyl-[acp]. Decanoyl-[acp] + NAD+ <=> trans-Dec-2-enoyl-[acp] + NADH + H+ (R04961, EC 1.3.1.9). Catalysed by enoyl-[acyl-carrier protein] reductase I: fabI. Alternatively: Decanoyl-[acp] + NADP+ <=> trans-Dec-2-enoyl-[acp] + NADPH + H+ (R04962, EC 1.3.1.10). Catalysed by enoyl-[acyl-carrier protein] reductase I: fabI.
Step 17: Decanoyl-[acp] + Malonyl-[acyl-carrier protein] <=> 3-Oxododecanoyl-[acp]. Decanoyl-[acp] + Malonyl-[acyl-carrier protein] <=> 3-Oxododecanoyl-[acp] + CO2 + Acyl-carrier protein (R04963, EC 2.3.1.41). Catalysed by 3-oxoacyl-[acyl-carrier-protein] synthase I: KQ929_00725.
Step 18: 3-Oxododecanoyl-[acp] <=> (3R)-3-Hydroxydodecanoyl-[acyl-carrier protein]. Reaction R04964.
Step 19: (3R)-3-Hydroxydodecanoyl-[acyl-carrier protein] <=> trans-Dodec-2-enoyl-[acp]. (3R)-3-Hydroxydodecanoyl-[acyl-carrier protein] <=> trans-Dodec-2-enoyl-[acp] + H2O (R04965, EC 4.2.1.59). Catalysed by 3-hydroxyacyl-[acyl-carrier protein] dehydratase / trans-2-decenoyl-[acyl-carrier protein] isomerase: fabA; 3-hydroxyacyl-[acyl-carrier-protein] dehydratase: fabZ.
Step 20: trans-Dodec-2-enoyl-[acp] <=> Dodecanoyl-[acyl-carrier protein]. Dodecanoyl-[acyl-carrier protein] + NAD+ <=> trans-Dodec-2-enoyl-[acp] + NADH + H+ (R04724, EC 1.3.1.9). Catalysed by enoyl-[acyl-carrier protein] reductase I: fabI. Alternatively: Dodecanoyl-[acyl-carrier protein] + NADP+ <=> trans-Dodec-2-enoyl-[acp] + NADPH + H+ (R04725, EC 1.3.1.10). Catalysed by enoyl-[acyl-carrier protein] reductase I: fabI.
Step 21: Dodecanoyl-[acyl-carrier protein] + Malonyl-[acyl-carrier protein] <=> 3-Oxotetradecanoyl-[acp]. Dodecanoyl-[acyl-carrier protein] + Malonyl-[acyl-carrier protein] <=> 3-Oxotetradecanoyl-[acp] + CO2 + Acyl-carrier protein (R04726, EC 2.3.1.41). Catalysed by 3-oxoacyl-[acyl-carrier-protein] synthase I: KQ929_00725.
Step 22: 3-Oxotetradecanoyl-[acp] <=> (3R)-3-Hydroxytetradecanoyl-[acyl-carrier protein]. Reaction R04566.
Step 23: (3R)-3-Hydroxytetradecanoyl-[acyl-carrier protein] <=> trans-Tetradec-2-enoyl-[acp]. (3R)-3-Hydroxytetradecanoyl-[acyl-carrier protein] <=> trans-Tetradec-2-enoyl-[acp] + H2O (R04568, EC 4.2.1.59). Catalysed by 3-hydroxyacyl-[acyl-carrier protein] dehydratase / trans-2-decenoyl-[acyl-carrier protein] isomerase: fabA; 3-hydroxyacyl-[acyl-carrier-protein] dehydratase: fabZ.
Step 24: trans-Tetradec-2-enoyl-[acp] <=> Tetradecanoyl-[acp]. Tetradecanoyl-[acp] + NAD+ <=> trans-Tetradec-2-enoyl-[acp] + NADH + H+ (R04966, EC 1.3.1.9). Catalysed by enoyl-[acyl-carrier protein] reductase I: fabI. Alternatively: Tetradecanoyl-[acp] + NADP+ <=> trans-Tetradec-2-enoyl-[acp] + NADPH + H+ (R04967, EC 1.3.1.10). Catalysed by enoyl-[acyl-carrier protein] reductase I: fabI.
Step 25: Tetradecanoyl-[acp] + Malonyl-[acyl-carrier protein] <=> 3-Oxohexadecanoyl-[acp]. Tetradecanoyl-[acp] + Malonyl-[acyl-carrier protein] <=> 3-Oxohexadecanoyl-[acp] + CO2 + Acyl-carrier protein (R04968, EC 2.3.1.41). Catalysed by 3-oxoacyl-[acyl-carrier-protein] synthase I: KQ929_00725.
Step 26: 3-Oxohexadecanoyl-[acp] <=> (3R)-3-Hydroxypalmitoyl-[acyl-carrier protein]. Reaction R04543.
Step 27: (3R)-3-Hydroxypalmitoyl-[acyl-carrier protein] <=> trans-Hexadec-2-enoyl-[acp]. (3R)-3-Hydroxypalmitoyl-[acyl-carrier protein] <=> trans-Hexadec-2-enoyl-[acp] + H2O (R04544, EC 4.2.1.59). Catalysed by 3-hydroxyacyl-[acyl-carrier protein] dehydratase / trans-2-decenoyl-[acyl-carrier protein] isomerase: fabA; 3-hydroxyacyl-[acyl-carrier-protein] dehydratase: fabZ.
Step 28: trans-Hexadec-2-enoyl-[acp] <=> Hexadecanoyl-[acp]. Hexadecanoyl-[acp] + NAD+ <=> trans-Hexadec-2-enoyl-[acp] + NADH + H+ (R04969, EC 1.3.1.9). Catalysed by enoyl-[acyl-carrier protein] reductase I: fabI. Alternatively: Hexadecanoyl-[acp] + NADP+ <=> trans-Hexadec-2-enoyl-[acp] + NADPH + H+ (R04970, EC 1.3.1.10). Catalysed by enoyl-[acyl-carrier protein] reductase I: fabI.

beta-Oxidation (module M00087, complete in this genome)
Step 1: Palmitoyl-CoA <=> trans-Hexadec-2-enoyl-CoA. Palmitoyl-CoA + FAD <=> trans-Hexadec-2-enoyl-CoA + FADH2 (R01279, EC 1.3.99.-). Catalysed by acyl-CoA dehydrogenase: fadE (KQ929_16545).
Step 2: trans-Hexadec-2-enoyl-CoA <=> (S)-3-Hydroxyhexadecanoyl-CoA. (S)-3-Hydroxyhexadecanoyl-CoA <=> trans-Hexadec-2-enoyl-CoA + H2O (R04738, EC 4.2.1.17). Catalysed by enoyl-CoA hydratase: KQ929_09225; 3-hydroxyacyl-CoA dehydrogenase / enoyl-CoA hydratase / 3-hydroxybutyryl-CoA epimerase: fadJ (KQ929_05765); 3-hydroxyacyl-CoA dehydrogenase / enoyl-CoA hydratase / 3-hydroxybutyryl-CoA epimerase / enoyl-CoA isomerase: fadB (KQ929_00465).
Step 3: (S)-3-Hydroxyhexadecanoyl-CoA <=> 3-Oxopalmitoyl-CoA. (S)-3-Hydroxyhexadecanoyl-CoA + NAD+ <=> 3-Oxopalmitoyl-CoA + NADH + H+ (R04737, EC 1.1.1.35). Catalysed by 3-hydroxyacyl-CoA dehydrogenase / enoyl-CoA hydratase / 3-hydroxybutyryl-CoA epimerase: fadJ; 3-hydroxyacyl-CoA dehydrogenase / enoyl-CoA hydratase / 3-hydroxybutyryl-CoA epimerase / enoyl-CoA isomerase: fadB.
Step 4: 3-Oxopalmitoyl-CoA <=> Tetradecanoyl-CoA + Acetyl-CoA. Tetradecanoyl-CoA + Acetyl-CoA <=> CoA + 3-Oxopalmitoyl-CoA (R03991, EC 2.3.1.16). Catalysed by acetyl-CoA acyltransferase: fadA (KQ929_00460), fadI (KQ929_05760).
Step 5: Tetradecanoyl-CoA <=> trans-Tetradec-2-enoyl-CoA. Tetradecanoyl-CoA + FAD <=> trans-Tetradec-2-enoyl-CoA + FADH2 (R03990, EC 1.3.99.-). Catalysed by acyl-CoA dehydrogenase: fadE.
Step 6: trans-Tetradec-2-enoyl-CoA <=> (S)-3-Hydroxytetradecanoyl-CoA. (S)-3-Hydroxytetradecanoyl-CoA <=> trans-Tetradec-2-enoyl-CoA + H2O (R04740, EC 4.2.1.17). Catalysed by enoyl-CoA hydratase: KQ929_09225; 3-hydroxyacyl-CoA dehydrogenase / enoyl-CoA hydratase / 3-hydroxybutyryl-CoA epimerase: fadJ; 3-hydroxyacyl-CoA dehydrogenase / enoyl-CoA hydratase / 3-hydroxybutyryl-CoA epimerase / enoyl-CoA isomerase: fadB.
Step 7: (S)-3-Hydroxytetradecanoyl-CoA <=> 3-Oxotetradecanoyl-CoA. (S)-3-Hydroxytetradecanoyl-CoA + NAD+ <=> 3-Oxotetradecanoyl-CoA + NADH (R04739, EC 1.1.1.35). Catalysed by 3-hydroxyacyl-CoA dehydrogenase / enoyl-CoA hydratase / 3-hydroxybutyryl-CoA epimerase: fadJ; 3-hydroxyacyl-CoA dehydrogenase / enoyl-CoA hydratase / 3-hydroxybutyryl-CoA epimerase / enoyl-CoA isomerase: fadB.
Step 8: 3-Oxotetradecanoyl-CoA <=> Lauroyl-CoA + Acetyl-CoA. Lauroyl-CoA + Acetyl-CoA <=> CoA + 3-Oxotetradecanoyl-CoA (R03858, EC 2.3.1.16). Catalysed by acetyl-CoA acyltransferase: fadA, fadI.
Step 9: Lauroyl-CoA <=> 2-trans-Dodecenoyl-CoA. Lauroyl-CoA + FAD <=> 2-trans-Dodecenoyl-CoA + FADH2 (R03857, EC 1.3.99.-). Catalysed by acyl-CoA dehydrogenase: fadE.
Step 10: 2-trans-Dodecenoyl-CoA <=> (S)-3-Hydroxydodecanoyl-CoA. (S)-3-Hydroxydodecanoyl-CoA <=> 2-trans-Dodecenoyl-CoA + H2O (R04170, EC 4.2.1.17). Catalysed by enoyl-CoA hydratase: KQ929_09225; 3-hydroxyacyl-CoA dehydrogenase / enoyl-CoA hydratase / 3-hydroxybutyryl-CoA epimerase: fadJ; 3-hydroxyacyl-CoA dehydrogenase / enoyl-CoA hydratase / 3-hydroxybutyryl-CoA epimerase / enoyl-CoA isomerase: fadB.
Step 11: (S)-3-Hydroxydodecanoyl-CoA <=> 3-Oxododecanoyl-CoA. (S)-3-Hydroxydodecanoyl-CoA + NAD+ <=> 3-Oxododecanoyl-CoA + NADH + H+ (R04741, EC 1.1.1.35). Catalysed by 3-hydroxyacyl-CoA dehydrogenase / enoyl-CoA hydratase / 3-hydroxybutyryl-CoA epimerase: fadJ; 3-hydroxyacyl-CoA dehydrogenase / enoyl-CoA hydratase / 3-hydroxybutyryl-CoA epimerase / enoyl-CoA isomerase: fadB.
Step 12: 3-Oxododecanoyl-CoA <=> Decanoyl-CoA + Acetyl-CoA. Decanoyl-CoA + Acetyl-CoA <=> CoA + 3-Oxododecanoyl-CoA (R04742, EC 2.3.1.16). Catalysed by acetyl-CoA acyltransferase: fadA, fadI.
Step 13: Decanoyl-CoA <=> trans-Dec-2-enoyl-CoA. Decanoyl-CoA + FAD <=> trans-Dec-2-enoyl-CoA + FADH2 (R04754, EC 1.3.99.-). Catalysed by acyl-CoA dehydrogenase: fadE.
Step 14: trans-Dec-2-enoyl-CoA <=> (S)-Hydroxydecanoyl-CoA. (S)-Hydroxydecanoyl-CoA <=> trans-Dec-2-enoyl-CoA + H2O (R04744, EC 4.2.1.17). Catalysed by enoyl-CoA hydratase: KQ929_09225; 3-hydroxyacyl-CoA dehydrogenase / enoyl-CoA hydratase / 3-hydroxybutyryl-CoA epimerase: fadJ; 3-hydroxyacyl-CoA dehydrogenase / enoyl-CoA hydratase / 3-hydroxybutyryl-CoA epimerase / enoyl-CoA isomerase: fadB.
Step 15: (S)-Hydroxydecanoyl-CoA <=> 3-Oxodecanoyl-CoA. Reaction R04743.
Step 16: 3-Oxodecanoyl-CoA <=> Octanoyl-CoA + Acetyl-CoA. Octanoyl-CoA + Acetyl-CoA <=> CoA + 3-Oxodecanoyl-CoA (R03778, EC 2.3.1.16). Catalysed by acetyl-CoA acyltransferase: fadA, fadI.
Step 17: Octanoyl-CoA <=> trans-Oct-2-enoyl-CoA. Octanoyl-CoA + FAD <=> trans-Oct-2-enoyl-CoA + FADH2 (R03777, EC 1.3.99.-). Catalysed by acyl-CoA dehydrogenase: fadE.
Step 18: trans-Oct-2-enoyl-CoA <=> (S)-3-Hydroxyoctanoyl-CoA. (S)-3-Hydroxyoctanoyl-CoA <=> trans-Oct-2-enoyl-CoA + H2O (R04746, EC 4.2.1.17). Catalysed by enoyl-CoA hydratase: KQ929_09225; 3-hydroxyacyl-CoA dehydrogenase / enoyl-CoA hydratase / 3-hydroxybutyryl-CoA epimerase: fadJ; 3-hydroxyacyl-CoA dehydrogenase / enoyl-CoA hydratase / 3-hydroxybutyryl-CoA epimerase / enoyl-CoA isomerase: fadB.
Step 19: (S)-3-Hydroxyoctanoyl-CoA <=> 3-Oxooctanoyl-CoA. (S)-3-Hydroxyoctanoyl-CoA + NAD+ <=> 3-Oxooctanoyl-CoA + NADH + H+ (R04745, EC 1.1.1.35). Catalysed by 3-hydroxyacyl-CoA dehydrogenase / enoyl-CoA hydratase / 3-hydroxybutyryl-CoA epimerase: fadJ; 3-hydroxyacyl-CoA dehydrogenase / enoyl-CoA hydratase / 3-hydroxybutyryl-CoA epimerase / enoyl-CoA isomerase: fadB.
Step 20: 3-Oxooctanoyl-CoA <=> Hexanoyl-CoA + Acetyl-CoA. Hexanoyl-CoA + Acetyl-CoA <=> CoA + 3-Oxooctanoyl-CoA (R04747, EC 2.3.1.16). Catalysed by acetyl-CoA acyltransferase: fadA, fadI.
Step 21: Hexanoyl-CoA <=> trans-Hex-2-enoyl-CoA. Hexanoyl-CoA + FAD <=> trans-Hex-2-enoyl-CoA + FADH2 (R04751, EC 1.3.99.-). Catalysed by acyl-CoA dehydrogenase: fadE.
Step 22: trans-Hex-2-enoyl-CoA <=> (S)-Hydroxyhexanoyl-CoA. (S)-Hydroxyhexanoyl-CoA <=> trans-Hex-2-enoyl-CoA + H2O (R04749, EC 4.2.1.17). Catalysed by enoyl-CoA hydratase: KQ929_09225; 3-hydroxyacyl-CoA dehydrogenase / enoyl-CoA hydratase / 3-hydroxybutyryl-CoA epimerase: fadJ; 3-hydroxyacyl-CoA dehydrogenase / enoyl-CoA hydratase / 3-hydroxybutyryl-CoA epimerase / enoyl-CoA isomerase: fadB.
Step 23: (S)-Hydroxyhexanoyl-CoA <=> 3-Oxohexanoyl-CoA. (S)-Hydroxyhexanoyl-CoA + NAD+ <=> 3-Oxohexanoyl-CoA + NADH + H+ (R04748, EC 1.1.1.35). Catalysed by 3-hydroxyacyl-CoA dehydrogenase / enoyl-CoA hydratase / 3-hydroxybutyryl-CoA epimerase: fadJ; 3-hydroxyacyl-CoA dehydrogenase / enoyl-CoA hydratase / 3-hydroxybutyryl-CoA epimerase / enoyl-CoA isomerase: fadB.
Step 24: 3-Oxohexanoyl-CoA <=> Butanoyl-CoA + Acetyl-CoA. Acetyl-CoA + Butanoyl-CoA <=> CoA + 3-Oxohexanoyl-CoA (R01177, EC 2.3.1.16, 2.3.1.9). Catalysed by acetyl-CoA C-acetyltransferase: KQ929_03595; acetyl-CoA acyltransferase: fadA, fadI.
Step 25: Butanoyl-CoA <=> Crotonoyl-CoA. Butanoyl-CoA + FAD <=> FADH2 + Crotonoyl-CoA (R01175, EC 1.3.99.-). Catalysed by acyl-CoA dehydrogenase: fadE.
Step 26: Crotonoyl-CoA <=> (S)-3-Hydroxybutanoyl-CoA. (S)-3-Hydroxybutanoyl-CoA <=> Crotonoyl-CoA + H2O (R03026, EC 4.2.1.17). Catalysed by enoyl-CoA hydratase: KQ929_09225; 3-hydroxyacyl-CoA dehydrogenase / enoyl-CoA hydratase / 3-hydroxybutyryl-CoA epimerase: fadJ; 3-hydroxyacyl-CoA dehydrogenase / enoyl-CoA hydratase / 3-hydroxybutyryl-CoA epimerase / enoyl-CoA isomerase: fadB.
Step 27: (S)-3-Hydroxybutanoyl-CoA <=> Acetoacetyl-CoA. (S)-3-Hydroxybutanoyl-CoA + NAD+ <=> Acetoacetyl-CoA + NADH + H+ (R01975, EC 1.1.1.35). Catalysed by 3-hydroxyacyl-CoA dehydrogenase / enoyl-CoA hydratase / 3-hydroxybutyryl-CoA epimerase: fadJ; 3-hydroxyacyl-CoA dehydrogenase / enoyl-CoA hydratase / 3-hydroxybutyryl-CoA epimerase / enoyl-CoA isomerase: fadB.
Step 28: Acetoacetyl-CoA <=> Acetyl-CoA. 2 Acetyl-CoA <=> CoA + Acetoacetyl-CoA (R00238, EC 2.3.1.16, 2.3.1.9). Catalysed by acetyl-CoA C-acetyltransferase: KQ929_03595; acetyl-CoA acyltransferase: fadA, fadI.

Tetrahydrofolate biosynthesis, GTP => THF (module M00126, complete in this genome)
Step 1: GTP <=> Formamidopyrimidine nucleoside triphosphate. GTP + H2O <=> Formamidopyrimidine nucleoside triphosphate (R00428, EC 3.5.4.16). Catalysed by GTP cyclohydrolase IA: folE (KQ929_06440).
Step 2: Formamidopyrimidine nucleoside triphosphate <=> 2,5-Diaminopyrimidine nucleoside triphosphate. Formamidopyrimidine nucleoside triphosphate + H2O <=> 2,5-Diaminopyrimidine nucleoside triphosphate + Formate (R05046, EC 3.5.4.16). Catalysed by GTP cyclohydrolase IA: folE.
Step 3: 2,5-Diaminopyrimidine nucleoside triphosphate <=> 2,5-Diamino-6-(5'-triphosphoryl-3',4'-trihydroxy-2'-oxopentyl)-amino-4-oxopyrimidine (R05048, EC 3.5.4.16). Catalysed by GTP cyclohydrolase IA: folE.
Step 4: 2,5-Diamino-6-(5'-triphosphoryl-3',4'-trihydroxy-2'-oxopentyl)-amino-4-oxopyrimidine <=> 7,8-Dihydroneopterin 3'-triphosphate. 7,8-Dihydroneopterin 3'-triphosphate + H2O <=> 2,5-Diamino-6-(5'-triphosphoryl-3',4'-trihydroxy-2'-oxopentyl)-amino-4-oxopyrimidine (R04639, EC 3.5.4.16). Catalysed by GTP cyclohydrolase IA: folE.
Step 5: 7,8-Dihydroneopterin 3'-triphosphate <=> Dihydroneopterin phosphate. 7,8-Dihydroneopterin 3'-triphosphate + H2O <=> Dihydroneopterin phosphate + Diphosphate (R04638, EC 3.6.1.67). Catalysed by dihydroneopterin triphosphate diphosphatase: nudB (KQ929_07800).
Step 6: Dihydroneopterin phosphate <=> 7,8-Dihydroneopterin. Reaction R04621.
  Alternative to steps 5-6: 7,8-Dihydroneopterin 3'-triphosphate <=> 7,8-Dihydroneopterin. 7,8-Dihydroneopterin 3'-triphosphate + 3 H2O <=> 7,8-Dihydroneopterin + 3 Orthophosphate (R04620, EC 3.1.3.1). Catalysed by alkaline phosphatase: phoA (KQ929_16215).
Step 7: 7,8-Dihydroneopterin <=> 6-(Hydroxymethyl)-7,8-dihydropterin. 7,8-Dihydroneopterin <=> Glycolaldehyde + 6-(Hydroxymethyl)-7,8-dihydropterin (R03504, EC 4.1.2.25). Catalysed by 7,8-dihydroneopterin aldolase/epimerase/oxygenase: folB (KQ929_02720).
Step 8: 6-(Hydroxymethyl)-7,8-dihydropterin <=> 6-Hydroxymethyl-7,8-dihydropterin diphosphate. ATP + 6-(Hydroxymethyl)-7,8-dihydropterin <=> AMP + 6-Hydroxymethyl-7,8-dihydropterin diphosphate (R03503, EC 2.7.6.3). Catalysed by 2-amino-4-hydroxy-6-hydroxymethyldihydropteridine diphosphokinase: folK (KQ929_16960).
Step 9: From the product of step 7: 6-(Hydroxymethyl)-7,8-dihydropterin <=> Dihydropteroate. 6-(Hydroxymethyl)-7,8-dihydropterin + 4-Aminobenzoate <=> Dihydropteroate + H2O (R03066, EC 2.5.1.15). Catalysed by dihydropteroate synthase: folP (KQ929_02195).
Step 10: From the product of step 8: 6-Hydroxymethyl-7,8-dihydropterin diphosphate <=> Dihydropteroate. 6-Hydroxymethyl-7,8-dihydropterin diphosphate + 4-Aminobenzoate <=> Diphosphate + Dihydropteroate (R03067, EC 2.5.1.15). Catalysed by dihydropteroate synthase: folP.
Step 11: Dihydropteroate <=> Dihydrofolate. ATP + Dihydropteroate + L-Glutamate <=> ADP + Orthophosphate + Dihydrofolate (R02237, EC 6.3.2.12, 6.3.2.17). Catalysed by dihydrofolate synthase / folylpolyglutamate synthase: folC (KQ929_05855).
Step 12: Dihydrofolate <=> Tetrahydrofolate. Tetrahydrofolate + NAD+ <=> Dihydrofolate + NADH + H+ (R00936, EC 1.5.1.3). Catalysed by dihydrofolate reductase: folA (KQ929_17390); dihydromonapterin reductase / dihydrofolate reductase: folM (KQ929_10950). Alternatively: Tetrahydrofolate + NADP+ <=> Dihydrofolate + NADPH + H+ (R00939, EC 1.5.1.3). Catalysed by dihydrofolate reductase: folA; dihydromonapterin reductase / dihydrofolate reductase: folM.

Citrate cycle (TCA cycle, Krebs cycle) (module M00009, complete in this genome)
Step 1: Acetyl-CoA + Oxaloacetate <=> Citrate. Citrate + CoA <=> Acetyl-CoA + H2O + Oxaloacetate (R00351, EC 2.3.3.1). Catalysed by citrate synthase: gltA (KQ929_14645).
Step 2: Citrate <=> Isocitrate. Citrate <=> cis-Aconitate + H2O (R01325, EC 4.2.1.3). Catalysed by aconitate hydratase 2 / 2-methylisocitrate dehydratase: acnB (KQ929_17040); aconitate hydratase A / 2-methylisocitrate dehydratase: acnA (KQ929_08940). Then: Isocitrate <=> cis-Aconitate + H2O (R01900, EC 4.2.1.3). Catalysed by aconitate hydratase 2 / 2-methylisocitrate dehydratase: acnB; aconitate hydratase A / 2-methylisocitrate dehydratase: acnA. Alternatively: Citrate <=> Isocitrate (R01324, EC 4.2.1.3). Catalysed by aconitate hydratase 2 / 2-methylisocitrate dehydratase: acnB; aconitate hydratase A / 2-methylisocitrate dehydratase: acnA.
Step 3: Isocitrate <=> 2-Oxoglutarate. Isocitrate + NADP+ <=> Oxalosuccinate + NADPH + H+ (R01899, EC 1.1.1.42). Catalysed by isocitrate dehydrogenase: icd (KQ929_12260). Then: Oxalosuccinate <=> 2-Oxoglutarate + CO2 (R00268, EC 1.1.1.42). Catalysed by isocitrate dehydrogenase: icd. Alternatively: Isocitrate + NADP+ <=> 2-Oxoglutarate + CO2 + NADPH + H+ (R00267, EC 1.1.1.42). Catalysed by isocitrate dehydrogenase: icd.
Step 4: 2-Oxoglutarate + Enzyme N6-(lipoyl)lysine => [Dihydrolipoyllysine-residue succinyltransferase] S-succinyldihydrolipoyllysine. 2-Oxoglutarate + Thiamin diphosphate <=> 3-Carboxy-1-hydroxypropyl-ThPP + CO2 (R00621, EC 1.2.4.2). Catalysed by 2-oxoglutarate dehydrogenase E1 component: sucA (KQ929_14620). Then: 3-Carboxy-1-hydroxypropyl-ThPP + Enzyme N6-(lipoyl)lysine <=> [Dihydrolipoyllysine-residue succinyltransferase] S-succinyldihydrolipoyllysine + Thiamin diphosphate (R03316, EC 1.2.4.2). Catalysed by 2-oxoglutarate dehydrogenase E1 component: sucA. Alternatively: 2-Oxoglutarate + Enzyme N6-(lipoyl)lysine <=> [Dihydrolipoyllysine-residue succinyltransferase] S-succinyldihydrolipoyllysine + CO2 (R01700, EC 1.2.4.2). Catalysed by 2-oxoglutarate dehydrogenase E1 component: sucA.
Step 5: [Dihydrolipoyllysine-residue succinyltransferase] S-succinyldihydrolipoyllysine => Succinyl-CoA + Enzyme N6-(dihydrolipoyl)lysine. Succinyl-CoA + Enzyme N6-(dihydrolipoyl)lysine <=> CoA + [Dihydrolipoyllysine-residue succinyltransferase] S-succinyldihydrolipoyllysine (R02570, EC 2.3.1.61). Catalysed by 2-oxoglutarate dehydrogenase E2 component (dihydrolipoamide succinyltransferase): odhB (KQ929_14615).
Step 6: Enzyme N6-(dihydrolipoyl)lysine <=> Enzyme N6-(lipoyl)lysine. Enzyme N6-(dihydrolipoyl)lysine + NAD+ <=> Enzyme N6-(lipoyl)lysine + NADH + H+ (R07618, EC 1.8.1.4). Catalysed by dihydrolipoyl dehydrogenase: lpdA (KQ929_17055).
Step 7: Succinyl-CoA <=> Succinate. ATP + Succinate + CoA <=> ADP + Orthophosphate + Succinyl-CoA (R00405, EC 6.2.1.5). Catalysed by succinyl-CoA synthetase alpha subunit: sucD (KQ929_14605); succinyl-CoA synthetase beta subunit: sucC (KQ929_14610).
Step 8: Succinate <=> Fumarate. Quinone + Succinate <=> Hydroquinone + Fumarate (R02164, EC 1.3.5.1). Catalysed by succinate dehydrogenase flavoprotein subunit: sdhA (KQ929_14630); succinate dehydrogenase iron-sulfur subunit: sdhB (KQ929_14625); succinate dehydrogenase cytochrome b subunit: sdhC (KQ929_14640); succinate dehydrogenase membrane anchor subunit: sdhD (KQ929_14635); succinate dehydrogenase flavoprotein subunit: frdA (KQ929_18720); succinate dehydrogenase iron-sulfur subunit: KQ929_18725; succinate dehydrogenase subunit C: frdC (KQ929_18730); succinate dehydrogenase subunit D: frdD (KQ929_18735).
Step 9: Fumarate <=> (S)-Malate. (S)-Malate <=> Fumarate + H2O (R01082, EC 4.2.1.2). Catalysed by fumarate hydratase D: fumD (KQ929_11425); fumarate hydratase, class I: KQ929_11040; fumarate hydratase, class II: fumC (KQ929_11035); fumarate hydratase E: KQ929_03365.
Step 10: (S)-Malate <=> Oxaloacetate. (S)-Malate + NAD+ <=> Oxaloacetate + NADH + H+ (R00342, EC 1.1.1.37). Catalysed by malate dehydrogenase: mdh (KQ929_01890). Alternatively: (S)-Malate + Quinone <=> Oxaloacetate + Hydroquinone (R00361, EC 1.1.5.4). Catalysed by malate dehydrogenase (quinone): mqo (KQ929_06245).

Pentose phosphate pathway (Pentose phosphate cycle) (module M00004, complete in this genome)
Step 1: beta-D-Glucose 6-phosphate <=> D-Glucono-1,5-lactone 6-phosphate. beta-D-Glucose 6-phosphate + NADP+ <=> D-Glucono-1,5-lactone 6-phosphate + NADPH + H+ (R02736, EC 1.1.1.363, 1.1.1.49). Catalysed by glucose-6-phosphate 1-dehydrogenase: zwf (KQ929_07860). Alternatively: beta-D-Glucose 6-phosphate + NAD+ <=> D-Glucono-1,5-lactone 6-phosphate + NADH + H+ (R10907, EC 1.1.1.363). Catalysed by glucose-6-phosphate 1-dehydrogenase: zwf.
Step 2: D-Glucono-1,5-lactone 6-phosphate <=> 6-Phospho-D-gluconate. D-Glucono-1,5-lactone 6-phosphate + H2O <=> 6-Phospho-D-gluconate (R02035, EC 3.1.1.31). Catalysed by 6-phosphogluconolactonase: pgl (KQ929_14435).
Step 3: 6-Phospho-D-gluconate <=> D-Ribulose 5-phosphate. 6-Phospho-D-gluconate + NADP+ <=> D-Ribulose 5-phosphate + CO2 + NADPH + H+ (R01528, EC 1.1.1.44). Catalysed by 6-phosphogluconate dehydrogenase: gndA (KQ929_06995). Alternatively: 6-Phospho-D-gluconate + NAD+ <=> D-Ribulose 5-phosphate + CO2 + NADH + H+ (R10221, EC 1.1.1.343). Catalysed by 6-phosphogluconate dehydrogenase: gndA.
Step 4: D-Ribulose 5-phosphate <=> D-Xylulose 5-phosphate (R01529, EC 5.1.3.1). Catalysed by ribulose-phosphate 3-epimerase: rpe (KQ929_01225).
Step 5: From the product of step 3: D-Ribulose 5-phosphate <=> D-Ribose 5-phosphate. D-Ribose 5-phosphate <=> D-Ribulose 5-phosphate (R01056, EC 5.3.1.6). Catalysed by ribose 5-phosphate isomerase A: rpiA (KQ929_03415).
Step 6: D-Ribose 5-phosphate + D-Xylulose 5-phosphate <=> Sedoheptulose 7-phosphate + D-Glyceraldehyde 3-phosphate. Sedoheptulose 7-phosphate + D-Glyceraldehyde 3-phosphate <=> D-Ribose 5-phosphate + D-Xylulose 5-phosphate (R01641, EC 2.2.1.1). Catalysed by transketolase: tkt (KQ929_03335), tkt (KQ929_05425), KQ929_05960, KQ929_05965.
Step 7: Sedoheptulose 7-phosphate + D-Glyceraldehyde 3-phosphate <=> D-Erythrose 4-phosphate + D-Fructose 6-phosphate (R08575, EC 2.2.1.2). Catalysed by transaldolase: tal (KQ929_05430), tal (KQ929_17510).
Step 8: D-Erythrose 4-phosphate + D-Xylulose 5-phosphate <=> D-Fructose 6-phosphate + D-Glyceraldehyde 3-phosphate. D-Fructose 6-phosphate + D-Glyceraldehyde 3-phosphate <=> D-Erythrose 4-phosphate + D-Xylulose 5-phosphate (R01067, EC 2.2.1.1). Catalysed by transketolase: tkt, KQ929_05960, KQ929_05965.
Step 9: D-Fructose 6-phosphate <=> alpha-D-Glucose 6-phosphate. alpha-D-Glucose 6-phosphate <=> D-Fructose 6-phosphate (R13199, EC 5.3.1.9). Catalysed by glucose-6-phosphate isomerase: pgi (KQ929_19350).
Step 10: alpha-D-Glucose 6-phosphate <=> beta-D-Glucose 6-phosphate (R02739, EC 5.1.3.15, 5.3.1.9). Catalysed by glucose-6-phosphate 1-epimerase: KQ929_11865; glucose-6-phosphate isomerase: pgi.

De novo purine biosynthesis, PRPP + glutamine => IMP (module M00048, complete in this genome)
Step 1: 5-Phospho-alpha-D-ribose 1-diphosphate + L-Glutamine <=> 5-Phosphoribosylamine. 5-Phosphoribosylamine + Diphosphate + L-Glutamate <=> L-Glutamine + 5-Phospho-alpha-D-ribose 1-diphosphate + H2O (R01072, EC 2.4.2.14). Catalysed by amidophosphoribosyltransferase: purF (KQ929_05870).
Step 2: 5-Phosphoribosylamine <=> 5'-Phosphoribosylglycinamide. ATP + 5-Phosphoribosylamine + Glycine <=> ADP + Orthophosphate + 5'-Phosphoribosylglycinamide (R04144, EC 6.3.4.13). Catalysed by phosphoribosylamine---glycine ligase: purD (KQ929_19470).
Step 3: 5'-Phosphoribosylglycinamide <=> 5'-Phosphoribosyl-N-formylglycinamide. 10-Formyltetrahydrofolate + 5'-Phosphoribosylglycinamide <=> Tetrahydrofolate + 5'-Phosphoribosyl-N-formylglycinamide (R04325, EC 2.1.2.2). Catalysed by phosphoribosylglycinamide formyltransferase 1: purN (KQ929_05295). Alternatively: Formate + ATP + 5'-Phosphoribosylglycinamide <=> ADP + Orthophosphate + 5'-Phosphoribosyl-N-formylglycinamide (R06974, EC 6.3.1.21). Catalysed by phosphoribosylglycinamide formyltransferase 2: purT (KQ929_07875).
Step 4: 5'-Phosphoribosyl-N-formylglycinamide <=> 2-(Formamido)-N1-(5'-phosphoribosyl)acetamidine. ATP + 5'-Phosphoribosyl-N-formylglycinamide + L-Glutamine + H2O <=> ADP + Orthophosphate + 2-(Formamido)-N1-(5'-phosphoribosyl)acetamidine + L-Glutamate (R04463, EC 6.3.5.3). Catalysed by phosphoribosylformylglycinamidine synthase: purL (KQ929_05005).
Step 5: 2-(Formamido)-N1-(5'-phosphoribosyl)acetamidine <=> Aminoimidazole ribotide. ATP + 2-(Formamido)-N1-(5'-phosphoribosyl)acetamidine <=> ADP + Orthophosphate + Aminoimidazole ribotide (R04208, EC 6.3.3.1). Catalysed by phosphoribosylformylglycinamidine cyclo-ligase: purM (KQ929_05300).
Step 6: Aminoimidazole ribotide <=> 5-Carboxyamino-1-(5-phospho-D-ribosyl)imidazole. ATP + Aminoimidazole ribotide + HCO3- <=> ADP + Orthophosphate + 5-Carboxyamino-1-(5-phospho-D-ribosyl)imidazole (R07404, EC 6.3.4.18). Catalysed by 5-(carboxyamino)imidazole ribonucleotide synthase: purK (KQ929_15605).
Step 7: 5-Carboxyamino-1-(5-phospho-D-ribosyl)imidazole <=> 1-(5-Phospho-D-ribosyl)-5-amino-4-imidazolecarboxylate (R07405, EC 5.4.99.18). Catalysed by 5-(carboxyamino)imidazole ribonucleotide mutase: purE (KQ929_15600).
Step 8: 1-(5-Phospho-D-ribosyl)-5-amino-4-imidazolecarboxylate <=> 1-(5'-Phosphoribosyl)-5-amino-4-(N-succinocarboxamide)-imidazole. Reaction R04591.
Step 9: 1-(5'-Phosphoribosyl)-5-amino-4-(N-succinocarboxamide)-imidazole <=> 1-(5'-Phosphoribosyl)-5-amino-4-imidazolecarboxamide. 1-(5'-Phosphoribosyl)-5-amino-4-(N-succinocarboxamide)-imidazole <=> Fumarate + 1-(5'-Phosphoribosyl)-5-amino-4-imidazolecarboxamide (R04559, EC 4.3.2.2). Catalysed by adenylosuccinate lyase: purB (KQ929_12285).
Step 10: 1-(5'-Phosphoribosyl)-5-amino-4-imidazolecarboxamide <=> 1-(5'-Phosphoribosyl)-5-formamido-4-imidazolecarboxamide. 10-Formyltetrahydrofolate + 1-(5'-Phosphoribosyl)-5-amino-4-imidazolecarboxamide <=> Tetrahydrofolate + 1-(5'-Phosphoribosyl)-5-formamido-4-imidazolecarboxamide (R04560, EC 2.1.2.3). Catalysed by phosphoribosylaminoimidazolecarboxamide formyltransferase / IMP cyclohydrolase: purH (KQ929_19465).
Step 11: 1-(5'-Phosphoribosyl)-5-formamido-4-imidazolecarboxamide <=> IMP. IMP + H2O <=> 1-(5'-Phosphoribosyl)-5-formamido-4-imidazolecarboxamide (R01127, EC 3.5.4.10). Catalysed by phosphoribosylaminoimidazolecarboxamide formyltransferase / IMP cyclohydrolase: purH.

Heme biosynthesis, plants and bacteria, glutamate => heme (module M00121, complete in this genome)
Step 1: L-Glutamate <=> L-Glutamyl-tRNA(Glu). tRNA(Glu) + L-Glutamate + ATP <=> L-Glutamyl-tRNA(Glu) + Diphosphate + AMP (R05578, EC 6.1.1.17). Catalysed by glutamyl-tRNA synthetase: gltX (KQ929_05580).
Step 2: L-Glutamyl-tRNA(Glu) <=> (S)-4-Amino-5-oxopentanoate. L-Glutamyl-tRNA(Glu) + NADPH + H+ <=> (S)-4-Amino-5-oxopentanoate + tRNA(Glu) + NADP+ (R04109, EC 1.2.1.70). Catalysed by glutamyl-tRNA reductase: hemA (KQ929_08460).
Step 3: (S)-4-Amino-5-oxopentanoate <=> 5-Aminolevulinate. 5-Aminolevulinate <=> (S)-4-Amino-5-oxopentanoate (R02272, EC 5.4.3.8). Catalysed by glutamate-1-semialdehyde 2,1-aminomutase: hemL (KQ929_16900).
Step 4: 5-Aminolevulinate <=> Porphobilinogen. 2 5-Aminolevulinate <=> Porphobilinogen + 2 H2O (R00036, EC 4.2.1.24). Catalysed by porphobilinogen synthase: hemB (KQ929_16280).
Step 5: Porphobilinogen <=> Hydroxymethylbilane. 4 Porphobilinogen + H2O <=> Hydroxymethylbilane + 4 Ammonia (R00084, EC 2.5.1.61). Catalysed by hydroxymethylbilane synthase: hemC (KQ929_00250).
